One subsystem of 2702.441 (emmamglass/bacterialvaginosis_interactions), a genome-scale metabolic model of Gardnerella vaginalis: 4 reactions and 3 genes.
The model file names no subsystems; reactions are grouped by the subsystem or pathway that their identifiers have in BiGG, VMH, KEGG or MetaCyc, so a group may be only a fragment of its pathway.
Gene identifiers with a prefix, such as gvg:HMPREF0421_21230, appear to be sequence matches in KEGG and can belong to other species.

1. Propionyl-Coa Carboxylase, EC 6.4.1.3
   ATP + Propionyl-CoA + H2CO3 => D-methylmalonyl-CoA + ADP + Phosphate + H+  (cytosol)
   Genes: gvg:HMPREF0421_21230 or gvh:HMPREF9231_0304

2. Valine Transaminase, EC 2.6.1.42, 2.6.1.6
   2-Oxoglutarate + L-Valine <=> L-Glutamate + 3-Methyl-2-oxobutanoate  (cytosol)
   Genes: gvh:HMPREF9231_0841

3. Isoleucine Transaminase, EC 2.6.1.42
   L-Isoleucine + 2-Oxoglutarate <=> 3MOP + L-Glutamate  (cytosol)
   Genes: gvh:HMPREF9231_0841

4. BRANCHED-CHAINAMINOTRANSFERLEU-RXN, EC 2.6.1.42, 2.6.1.6, 2.6.1.67
   L-Leucine + 2-Oxoglutarate <=> 4MOP + L-Glutamate  (cytosol)
   Genes: gvh:HMPREF9231_0841

Subsystem: Valine, leucine and isoleucine degradation